One subsystem of 645462.3 (emmamglass/PATHGENN), a genome-scale metabolic model of Clostridioides difficile CD196: 9 reactions and 16 genes.
The model file names no subsystems; reactions are grouped by the subsystem or pathway that their identifiers have in BiGG, VMH, KEGG or MetaCyc, so a group may be only a fragment of its pathway.
The model names genes by KEGG entries, such as bthi:BTK_04255. These are probably homologs, not this organism's own genes.

- (2R,5Z)-4-methyl-5-[2-(phosphonatooxy)ethylidene]-2,5-dihydro-1,3-thiazole-2-carboxylate => 2-(2-Carboxy-4-methylthiazol-5-yl)ethyl phosphate in the cytosol. 2-(2-carboxy-4-methylthiazol-5-yl)ethyl phosphate isomerase (EC 5.3.99.10), encoded by bthi:BTK_04255.
- 4-Methyl-5--2-hydroxyethyl-thiazole + ATP <=> 4-Methyl-5--2-phosphoethyl-thiazole + ADP + H+ in the cytosol. Hydroxyethylthiazole Kinase (EC 2.7.1.50), encoded by beo:BEH_07000 or cdc:CD196_1523 or bmet:BMMGA3_07545.
- 4-Amino-2-methyl-5-diphosphomethylpyrimidine + H+ + 4-Methyl-5--2-phosphoethyl-thiazole <=> PPi + Thiamine phosphate in the cytosol. Tmp-Ppase (EC 2.5.1.3), encoded by cdf:CD630_17060 or pbj:VN24_01925 or cdc:CD196_1524.
- Thiamine phosphate + H2O => Thiamin + Phosphate + H+ in the cytosol. Rxnqt-4191.D (EC 3.1.3.-, 3.1.3.100, 3.1.3.2), encoded by psuu:Psuf_007680 or cpy:Cphy_1463 or cdc:CD196_3166 or cdf:CD630_25760 or llm:llmg_1854.
- ATP + Thiamin <=> AMP + TPP + H+ in the cytosol. Thiamine Pyrophosphokinase (EC 2.7.6.2), encoded by cdc:CD196_2413 or jpo:G7058_02120.
- TPP + H2O <=> Phosphate + H+ + Thiamine phosphate in the cytosol. Thiamin Diphosphate Phosphohydrolase (EC 3.6.1.15), encoded by psuu:Psuf_007680 or cpy:Cphy_1463 or cdc:CD196_3166 or cdf:CD630_25760.
- Pyruvate + H+ + Glyceraldehyde3-phosphate => CO2 + 1-deoxy-D-xylulose5-phosphate in the cytosol. 1-Deoxy-D-Xylulose-5-Phosphate Synthase (EC 2.2.1.7), encoded by cdc:CD196_1067.
- Toxopyrimidine + ATP <=> ADP + H+ + 4-Amino-5-phosphomethyl-2-methylpyrimidine in the cytosol. Hydroxymethylpyrimidine Kinase (Phosphorylating) (EC 2.7.1.49), encoded by cdf:CD630_15990.
- 4-Amino-5-phosphomethyl-2-methylpyrimidine + ATP <=> ADP + 4-Amino-2-methyl-5-diphosphomethylpyrimidine in the cytosol. Hydroxymethylpyrimidine Phosphokinase (EC 2.7.4.7), encoded by cdf:CD630_15990.

Genes: psuu:Psuf_007680, cpy:Cphy_1463, cdc:CD196_3166, cdf:CD630_25760, llm:llmg_1854, bthi:BTK_04255, beo:BEH_07000, cdc:CD196_1523, bmet:BMMGA3_07545, cdc:CD196_2413, jpo:G7058_02120, cdf:CD630_17060, pbj:VN24_01925, cdc:CD196_1524, cdc:CD196_1067, cdf:CD630_15990

Subsystem: Thiamine metabolism